One subsystem of AGORA 1.03 Ruminococcus callidus ATCC 2776001, a genome-scale metabolic model of Ruminococcus callidus ATCC 2776001: 22 reactions and 10 genes.

- (R)-2,3-Dihydroxy-3-methylpentanoate + Nicotinamide adenine dinucleotide phosphate <-> (R)-3-Hydroxy-3-methyl-2-oxopentanoate + proton + Nicotinamide adenine dinucleotide phosphate - reduced in the cytosol. (R)-2,3-Dihydroxy-3-methylpentanoate:NADP+ oxidoreductase, encoded by g.215865.CDS.849 or g.215865.CDS.849.
- (S)-2-Aceto-2-hydroxybutanoate <-> (R)-3-Hydroxy-3-methyl-2-oxopentanoate in the cytosol. (S)-2-Aceto-2-hydroxybutanoate isomerase, encoded by g.215865.CDS.849 or g.215865.CDS.849.
- (R)-2,3-Dihydroxy-3-methylbutanoate -> 3-methyl-2-oxobutanoate + Water in the cytosol. dihydroxy-acid dehydratase (2,3-dihydroxy-3-methylbutanoate) (EC 4.2.1.9), encoded by g.215865.CDS.627.
- 3-Carboxy-3-hydroxy-4-methylpentanoate + Coenzyme A + proton <-> 3-methyl-2-oxobutanoate + Acetyl-CoA + Water in the cytosol. 3-methyl-2-oxobutanoate synthase, encoded by g.215865.CDS.709.
- 3-methyl-2-oxobutanoate + Coenzyme A + Nicotinamide adenine dinucleotide -> carbon dioxide + isobutyryl-CoA(4-) + Nicotinamide adenine dinucleotide - reduced in the cytosol. 2-oxoisovalerate dehydrogenase (acylating; 3-methyl-2-oxobutanoate) (EC 1.2.1.25), no gene assigned.
- 2-Oxoglutarate + L-valine <-> 3-methyl-2-oxobutanoate + L-glutamate(1-) in the cytosol. Valine Transaminase (EC 2.6.1.42, 2.6.1.6), encoded by g.215865.CDS.1874.
- 2-Oxoglutarate + L-isoleucine <-> 3-methyl-2-oxopentanoate + L-glutamate(1-) in the cytosol. Isoleucine Transaminase (EC 2.6.1.42), encoded by g.215865.CDS.1874.
- 3-methyl-2-oxopentanoate + Coenzyme A + Nicotinamide adenine dinucleotide -> 2-methylbutanoyl-CoA(4-) + carbon dioxide + Nicotinamide adenine dinucleotide - reduced in the cytosol. 2-oxoisovalerate dehydrogenase (acylating; 3-methyl-2-oxopentanoate) (EC 1.2.1, 1.2.1.25), encoded by unknown gene.
- 2-Oxoglutarate + L-leucine <-> 4-methyl-2-oxopentanoate + L-glutamate(1-) in the cytosol. Leucine Transaminase (EC 2.6.1.42, 2.6.1.6, 2.6.1.67), encoded by g.215865.CDS.1874.
- 4-methyl-2-oxopentanoate + Coenzyme A + Nicotinamide adenine dinucleotide <-> carbon dioxide + Isovaleryl-CoA + Nicotinamide adenine dinucleotide - reduced in the cytosol. 2-oxoisovalerate dehydrogenase (acylating; 4-methyl-2-oxopentaoate) (EC 1.2.1, 1.2.1.25), encoded by unknown gene.
- (R)-2,3-Dihydroxy-3-methylpentanoate -> 3-methyl-2-oxopentanoate + Water in the cytosol. Dihydroxy-acid dehydratase (2,3-dihydroxy-3-methylpentanoate) (EC 4.2.1.9), encoded by g.215865.CDS.627.
- 3-Carboxy-2-hydroxy-4-methylpentanoate + Nicotinamide adenine dinucleotide <-> 3-Carboxy-4-methyl-2-oxopentanoate + proton + Nicotinamide adenine dinucleotide - reduced in the cytosol. 3-isopropylmalate dehydrogenase (EC 1.1.1.85), encoded by g.215865.CDS.488 or g.215865.CDS.488.
- 3-Carboxy-4-methyl-2-oxopentanoate + proton -> 4-methyl-2-oxopentanoate + carbon dioxide in the cytosol. 2-Oxo-4-methyl-3-carboxypentanoate decarboxylation (EC 1.1.1.85), encoded by g.215865.CDS.488.
- 3-Carboxy-2-hydroxy-4-methylpentanoate <-> 2-Isopropylmaleate + Water in the cytosol. 3-isopropylmalate dehydratase (EC 4.2.1.33), encoded by g.215865.CDS.497 or g.215865.CDS.508 or (g.215865.CDS.508 and g.215865.CDS.497).
- 2-Isopropylmaleate + Water <-> 3-Carboxy-3-hydroxy-4-methylpentanoate in the cytosol. 2-isopropylmalate hydratase (EC 4.2.1.33), encoded by g.215865.CDS.497 or g.215865.CDS.508 or (g.215865.CDS.497 and g.215865.CDS.508).
- (R)-2,3-Dihydroxy-3-methylbutanoate + Nicotinamide adenine dinucleotide phosphate <-> (S)-2-Acetolactate + proton + Nicotinamide adenine dinucleotide phosphate - reduced in the cytosol. ketol-acid reductoisomerase (2,3-dihydroxy-3-methylbutanoate) (EC 1.1.1.383, 1.1.1.86), encoded by g.215865.CDS.849 or g.215865.CDS.849.
- (S)-2-Acetolactate + Thiamine diphosphate <-> Hydroxy ethyl Thiamin diphosphate + pyruvate in the cytosol. 2-Acetolactate pyruvate-lyase (carboxylating) (EC 2.2.1.6), encoded by g.215865.CDS.82 and g.215865.CDS.981.
- 2-Oxobutanoate + Hydroxy ethyl Thiamin diphosphate <-> (S)-2-Aceto-2-hydroxybutanoate + Thiamine diphosphate in the cytosol. (S)-2-Aceto-2-hydroxybutanoate pyruvate-lyase (carboxylating), encoded by g.215865.CDS.981 and g.215865.CDS.82.
- proton + pyruvate + Thiamine diphosphate -> carbon dioxide + Hydroxy ethyl Thiamin diphosphate in the cytosol. pyruvatethiamin diphosphate acetaldehydetransferase, encoded by g.215865.CDS.82 and g.215865.CDS.981.
- (S)-2-Acetolactate <-> 2-Oxo-3-hydroxyisovalerate in the cytosol. (S)-2-Acetolactate isomerase, encoded by g.215865.CDS.849.
- (R)-2,3-Dihydroxy-3-methylbutanoate + Nicotinamide adenine dinucleotide phosphate <-> 2-Oxo-3-hydroxyisovalerate + proton + Nicotinamide adenine dinucleotide phosphate - reduced in the cytosol. ketol-acid reductoisomerase (2,3-dihydroxy-3-methylbutanoate), encoded by g.215865.CDS.849 or g.215865.CDS.849.
- 3-methylbut-2-enoyl-CoA(4-) + ATP + Bicarbonate <-> trans-3-methylglutaconyl-CoA(5-) + ADP + proton + hydrogenphosphate in the cytosol. Methylcrotonyl-CoA carboxylase, encoded by g.215865.CDS.1329.

Genes: g.215865.CDS.849, g.215865.CDS.709, g.215865.CDS.981, g.215865.CDS.82, g.215865.CDS.627, g.215865.CDS.1874, g.215865.CDS.488, g.215865.CDS.497, g.215865.CDS.508, g.215865.CDS.1329

Subsystem: Valine, leucine, and isoleucine metabolism